# Aminobenzoate degradation - Mycobacterium tuberculosis BT1
KEGG pathway mtut00627
Organism: Mycobacterium tuberculosis BT1 (Prokaryotes > Bacteria > Actinomycetota > Mycobacterium)
The steps and any description are KEGG's general ones. This genome's genes are matched to them by orthology.
Class: Metabolism > Xenobiotics biodegradation and metabolism

Reactions:
Benzoyl phosphate => Benzoate. Benzoyl phosphate + H2O <=> Benzoate + Orthophosphate (R01421, EC 3.6.1.7). Catalysed by acylphosphatase: acyP (HKBT1_3068).
Hydroxylaminobenzene => 2-Aminophenol. 2-Aminophenol <=> Hydroxylaminobenzene (R05383, EC 5.4.4.1). Catalysed by (hydroxyamino)benzene mutase: hab (HKBT1_3233).
Crotonoyl-CoA => (S)-3-Hydroxybutanoyl-CoA. (S)-3-Hydroxybutanoyl-CoA <=> Crotonoyl-CoA + H2O (R03026, EC 4.2.1.17). Catalysed by enoyl-CoA hydratase: echA8 (HKBT1_1131), echA12 (HKBT1_1568), echA14 (HKBT1_2624), echA17 (HKBT1_3194).
Thiobenzamide => Thiobenzamide S-oxide. Thiobenzamide + Oxygen + NADPH + H+ <=> Thiobenzamide S-oxide + NADP+ + H2O (R07836, EC 1.14.13.-). Catalysed by monooxygenase: HKBT1_3238, ethA (HKBT1_4069).
Thiobenzamide S-oxide => Thiobenzamide S,S-dioxide. Thiobenzamide S-oxide + NADPH + H+ + Oxygen <=> Thiobenzamide S,S-dioxide + NADP+ + H2O (R07837, EC 1.14.13.-). Catalysed by monooxygenase: HKBT1_3238, ethA.
Benzamide => Benzoate. Benzamide + H2O <=> Benzoate + Ammonia (R05590, EC 3.5.1.4). Catalysed by amidase: amiB2 (HKBT1_1342), amiA2 (HKBT1_2493), amiC (HKBT1_3033), HKBT1_3339, amiD (HKBT1_3564).
